# Nucleotide metabolism - Saccharolobus islandicus Y.N.15.51
KEGG pathway sin01232
Organism: Saccharolobus islandicus Y.N.15.51 (Prokaryotes > Archaea > Thermoproteota > Saccharolobus)
Genes are placed on KEGG's reference pathway by orthology. The organism may not use every step.
Class: Pathway map

## Deoxyribonucleotide biosynthesis, ADP/GDP/CDP/UDP => dATP/dGTP/dCTP/dUTP (module M00053, complete in this genome)
Step 1: ADP => dADP. dADP + Thioredoxin disulfide + H2O <=> Thioredoxin + ADP (R02017, EC 1.17.4.1). Catalysed by ribonucleoside-diphosphate reductase alpha chain: YN1551_1570; ribonucleoside-diphosphate reductase beta chain: YN1551_2898.
Step 2: dADP <=> dATP. ATP + dADP <=> ADP + dATP (R01137, EC 2.7.4.6). Catalysed by nucleoside-diphosphate kinase: YN1551_0936.
Step 3: New starting compound: GDP => dGDP. dGDP + Thioredoxin disulfide + H2O <=> GDP + Thioredoxin (R02019, EC 1.17.4.1). Catalysed by ribonucleoside-diphosphate reductase alpha chain: YN1551_1570; ribonucleoside-diphosphate reductase beta chain: YN1551_2898.
Step 4: dGDP <=> dGTP. ATP + dGDP <=> ADP + dGTP (R01857, EC 2.7.4.6). Catalysed by nucleoside-diphosphate kinase: YN1551_0936.
Step 5: New starting compound: CDP => dCDP. dCDP + Thioredoxin disulfide + H2O <=> Thioredoxin + CDP (R02024, EC 1.17.4.1). Catalysed by ribonucleoside-diphosphate reductase alpha chain: YN1551_1570; ribonucleoside-diphosphate reductase beta chain: YN1551_2898.
Step 6: dCDP <=> dCTP. ATP + dCDP <=> ADP + dCTP (R02326, EC 2.7.4.6). Catalysed by nucleoside-diphosphate kinase: YN1551_0936.
Step 7: New starting compound: UDP <=> dUDP. dUDP + Thioredoxin disulfide + H2O <=> Thioredoxin + UDP (R02018, EC 1.17.4.1). Catalysed by ribonucleoside-diphosphate reductase alpha chain: YN1551_1570; ribonucleoside-diphosphate reductase beta chain: YN1551_2898.
Step 8: dUDP <=> dUTP. ATP + dUDP <=> ADP + dUTP (R02331, EC 2.7.4.6). Catalysed by nucleoside-diphosphate kinase: YN1551_0936.

## Pyrimidine ribonucleotide biosynthesis, UMP => UDP/UTP,CDP/CTP (module M00052, complete in this genome)
Step 1: UMP <=> UDP. ATP + UMP <=> ADP + UDP (R00158, EC 2.7.4.22). Catalysed by uridylate kinase: YN1551_1616.
Step 2: UDP <=> UTP. ATP + UDP <=> ADP + UTP (R00156, EC 2.7.4.6). Catalysed by nucleoside-diphosphate kinase: YN1551_0936.
Step 3: UTP => CTP. ATP + UTP + Ammonia <=> ADP + Orthophosphate + CTP (R00571, EC 6.3.4.2). Catalysed by CTP synthase: YN1551_0864. Alternatively: ATP + UTP + L-Glutamine + H2O <=> ADP + Orthophosphate + CTP + L-Glutamate (R00573, EC 6.3.4.2). Catalysed by CTP synthase: YN1551_0864.
Step 4: CTP <=> CDP. ATP + CDP <=> ADP + CTP (R00570, EC 2.7.4.6). Catalysed by nucleoside-diphosphate kinase: YN1551_0936.

## Adenine ribonucleotide biosynthesis, IMP => ADP,ATP (module M00049, complete in this genome)
Step 1: IMP => N6-(1,2-Dicarboxyethyl)-AMP. GTP + IMP + L-Aspartate <=> GDP + Orthophosphate + N6-(1,2-Dicarboxyethyl)-AMP (R01135, EC 6.3.4.4). Catalysed by adenylosuccinate synthase: YN1551_0948.
Step 2: N6-(1,2-Dicarboxyethyl)-AMP => AMP. N6-(1,2-Dicarboxyethyl)-AMP <=> Fumarate + AMP (R01083, EC 4.3.2.2). Catalysed by adenylosuccinate lyase: YN1551_0945.
Step 3: AMP <=> ADP. ATP + AMP <=> 2 ADP (R00127, EC 2.7.4.3). Catalysed by adenylate kinase: YN1551_1404; adenylate kinase: YN1551_1167.
Step 4: ADP <=> ATP. ATP + NDP <=> ADP + Nucleoside triphosphate (R00331, EC 2.7.4.6). Catalysed by nucleoside-diphosphate kinase: YN1551_0936.

## Pyrimidine deoxyribonucleotide biosynthesis, UDP => dTTP (module M00938, partly present)
Step 1: UDP <=> dUDP. Reaction R02018 (YN1551_1570, YN1551_2898), as in step 7 of module M00053.
Step 2: dUDP <=> dUTP. Reaction R02331 (YN1551_0936), as in step 8 of module M00053.
Step 3: dUTP => dUMP. Reaction R02100. No gene is listed for this step.
Step 4: dUMP => dTMP. 5,10-Methylenetetrahydrofolate + dUMP + NADPH + H+ <=> Tetrahydrofolate + dTMP + NADP+ (R06613, EC 2.1.1.148). Catalysed by thymidylate synthase (FAD): YN1551_1028.
Step 5: dTMP => dTDP. ATP + dTMP <=> ADP + dTDP (R02094, EC 2.7.4.9). Catalysed by dTMP kinase: YN1551_1487, YN1551_2686, YN1551_2687.
Step 6: dTDP <=> dTTP. ATP + dTDP <=> ADP + dTTP (R02093, EC 2.7.4.6). Catalysed by nucleoside-diphosphate kinase: YN1551_0936.

## Guanine ribonucleotide biosynthesis, IMP => GDP,GTP (module M00050, partly present)
Step 1: IMP => Xanthosine 5'-phosphate. Reaction R01130. No gene is listed for this step.
Step 2: Xanthosine 5'-phosphate => GMP. ATP + Xanthosine 5'-phosphate + Ammonia <=> AMP + Diphosphate + GMP (R01230, EC 6.3.5.2). Catalysed by GMP synthase (glutamine-hydrolysing): YN1551_0655, YN1551_2847. Alternatively: ATP + Xanthosine 5'-phosphate + L-Glutamine + H2O <=> AMP + Diphosphate + GMP + L-Glutamate (R01231, EC 6.3.5.2). Catalysed by GMP synthase (glutamine-hydrolysing): YN1551_0655, YN1551_2847.
Step 3: GMP <=> GDP. Reaction R00332. No gene is listed for this step.
Step 4: GDP <=> GTP. ATP + GDP <=> ADP + GTP (R00330, EC 2.7.4.6). Catalysed by nucleoside-diphosphate kinase: YN1551_0936.

## Further reactions
  Cytosine => Uracil. Cytosine + H2O <=> Uracil + Ammonia (R00974, EC 3.5.4.1). Catalysed by cytosine/creatinine deaminase: YN1551_0172.
  Uracil => UMP. UMP + Diphosphate <=> Uracil + 5-Phospho-alpha-D-ribose 1-diphosphate (R00966, EC 2.4.2.9). Catalysed by uracil phosphoribosyltransferase: YN1551_0939.
  CMP <=> CDP. ATP + CMP <=> ADP + CDP (R00512, EC 2.7.4.25). Catalysed by CMP/dCMP kinase: YN1551_1401.
  dUMP => dUDP. ATP + dUMP <=> ADP + dUDP (R02098, EC 2.7.4.9). Catalysed by dTMP kinase: YN1551_1487, YN1551_2686, YN1551_2687.
  dCMP <=> dCDP. ATP + dCMP <=> ADP + dCDP (R01665, EC 2.7.4.25). Catalysed by CMP/dCMP kinase: YN1551_1401.
  dCTP => dUTP. dCTP + H2O <=> dUTP + Ammonia (R02325, EC 3.5.4.13). Catalysed by dCTP deaminase: YN1551_0362, YN1551_0852.
  ATP => ADP. ATP + H2O <=> ADP + Orthophosphate (R00086, EC 3.6.1.15). Catalysed by nucleoside-triphosphatase: YN1551_3158.
  XTP => Xanthosine 5'-phosphate. XTP + H2O <=> Xanthosine 5'-phosphate + Diphosphate (R02720, EC 3.6.1.66). Catalysed by XTP/dITP diphosphohydrolase: YN1551_1135.
  dIDP <=> dITP. ATP + dIDP <=> ADP + dITP (R03530, EC 2.7.4.6). Catalysed by nucleoside-diphosphate kinase: YN1551_0936.
  dITP => 2'-Deoxyinosine 5'-phosphate. dITP + H2O <=> 2'-Deoxyinosine 5'-phosphate + Diphosphate (R03531, EC 3.6.1.66). Catalysed by XTP/dITP diphosphohydrolase: YN1551_1135.
  XTP => XDP. XTP + H2O <=> XDP + Orthophosphate (R12589, EC 3.6.1.73). Catalysed by inosine/xanthosine triphosphatase: YN1551_0048.
  ITP => IDP. ITP + H2O <=> IDP + Orthophosphate (R00719, EC 3.6.1.73). Catalysed by inosine/xanthosine triphosphatase: YN1551_0048.
  IDP <=> ITP. ATP + IDP <=> ADP + ITP (R00722, EC 2.7.4.6). Catalysed by nucleoside-diphosphate kinase: YN1551_0936.
  dAMP <=> dADP. ATP + dAMP <=> ADP + dADP (R01547, EC 2.7.4.3). Catalysed by adenylate kinase: YN1551_1404; adenylate kinase: YN1551_1167.

## Modules complete in this genome
  Adenine ribonucleotide biosynthesis, IMP => ADP,ATP (M00049)
  Pyrimidine ribonucleotide biosynthesis, UMP => UDP/UTP,CDP/CTP (M00052)
  Deoxyribonucleotide biosynthesis, ADP/GDP/CDP/UDP => dATP/dGTP/dCTP/dUTP (M00053)
